One subsystem of Path2Models BMID000000141805, a genome-scale metabolic model of Streptococcus agalactiae serotype V (strain ATCC BAA-611 / 2603 V/R): 1 reaction and 1 gene.
The model assigns no subsystems; reactions are grouped by the KEGG pathway of their KEGG reaction, so a group may be only a fragment of its pathway. Arrows are two-way because the pipeline did not curate directions.

reaction | equation | compartment | EC | gene rule | PMID
ATP:D-glucose 6-phosphotransferase | H(+) + beta-D-glucose 6-phosphate(2-) + ADP <-> ATP + D-glucopyranose | intracellular | 2.7.1.1, 2.7.1.2 | SAG0471 | -

Subsystem: Butirosin and neomycin biosynthesis